Propanoate metabolism in Enterococcus faecalis B1441
Subsystem of AGORA2 Enterococcus faecalis B1441, a genome-scale metabolic model of Enterococcus faecalis B1441, version 2.01. It holds 4 reactions and 4 genes.

1. Acetoacetyl Coenzyme A:Acetate Coa-Transferase, EC 6.2.1.16
   Acetoacetate + ATP + CoA -> Acetoacetyl-CoA + AMP + Diphosphate  (cytosol)
   Genes: S93_RS06280 and unknown gene
   Rhea 16120; KEGG R01357; MetaNetX MNXR95136

2. 2-Oxobutanoate formate lyase, EC 2.3.1.54
   2-Oxobutanoate + CoA -> Formate + Propanoyl-CoA  (cytosol)
   Genes: S93_RS12015
   MetaNetX MNXR3938

3. Phosphate acetyltransferase, EC 2.3.1.8
   phosphate + Propanoyl-CoA -> CoA + Propanoyl phosphate  (cytosol)
   Genes: S93_RS08715
   MetaNetX MNXR4501

4. Propionate kinase, EC 2.7.2.1
   ADP + Propanoyl phosphate <-> ATP + Propionate  (cytosol)
   Genes: S93_RS13745
   MetaNetX MNXR4375